KBase model GCF_000204155.1: Valine, leucine and isoleucine biosynthesis
Organism: Micromonospora maris AB-18-032
10 reactions and 10 genes.
The model file names no subsystems; reactions are grouped by the subsystem or pathway that their identifiers have in BiGG, VMH, KEGG or MetaCyc, so a group may be only a fragment of its pathway.

reaction | equation | compartment | EC | gene rule | PMID
(S)-2-Aceto-2-hydroxybutanoate:NADP+ oxidoreductase (isomerizing) | 2-Aceto-2-hydroxybutanoate <-> (R)-3-Hydroxy-3-methyl-2-oxopentanoate | cytosol | 1.1.1.86, 5.4.99.3 | VAB18032_RS06660 | -
(R)-2,3-Dihydroxy-3-methylpentanoate:NADP+ oxidoreductase (isomerizing) | NADP + 2,3-Dihydroxy-3-methylvalerate <-> NADPH + H+ + (R)-3-Hydroxy-3-methyl-2-oxopentanoate | cytosol | 1.1.1.86 | VAB18032_RS06660 | -
L-Valine:pyruvate aminotransferase | Pyruvate + L-Valine <-> L-Alanine + 3-Methyl-2-oxobutanoate | cytosol | 2.6.1.66 | VAB18032_RS13340 and VAB18032_RS28975 | -
acetyl-CoA:3-methyl-2-oxobutanoate C-acetyltransferase (thioester-hydrolysing, carboxymethyl-forming) | H2O + Acetyl-CoA + 3-Methyl-2-oxobutanoate -> CoA + H+ + 2-Isopropylmalate | cytosol | 2.3.3.13, 4.1.3.12 | VAB18032_RS28215 | -
2-Isopropylmalate hydro-lyase | 2-Isopropylmalate <-> H2O + 2-Isopropylmaleate | cytosol | 4.2.1.33 | VAB18032_RS06790 or VAB18032_RS06785 or (VAB18032_RS06785 and VAB18032_RS06790) | -
3-Isopropylmalate hydro-lyase | 3-Isopropylmalate <-> H2O + 2-Isopropylmaleate | cytosol | 4.2.1.33 | VAB18032_RS06790 or VAB18032_RS06785 or (VAB18032_RS06785 and VAB18032_RS06790) | -
3-Isopropylmalate:NAD+ oxidoreductase | NAD + 3-Isopropylmalate <-> NADH + H+ + 2-isopropyl-3-oxosuccinate | cytosol | 1.1.1.85 | VAB18032_RS06680 | -
L-Isoleucine:NAD+ oxidoreductase(deaminating) | H2O + NAD + L-Isoleucine <-> NADH + NH3 + H+ + 3MOP | cytosol | 1.4.1.9 | VAB18032_RS08155 and VAB18032_RS00900 | -
(R)-2,3-Dihydroxy-3-methylpentanoate hydro-lyase | 2,3-Dihydroxy-3-methylvalerate -> H2O + 3MOP | cytosol | 4.2.1.9 | VAB18032_RS06640 | -
(R)-2,3-Dihydroxy-3-methylbutanoate:NADP+ oxidoreductase (isomerizing) | NADP + 2,3-Dihydroxy-isovalerate <-> NADPH + H+ + 2-Oxo-3-hydroxyisovalerate | cytosol | 1.1.1.86 | VAB18032_RS06660 | -

Genes: VAB18032_RS28215, VAB18032_RS06660, VAB18032_RS13340, VAB18032_RS28975, VAB18032_RS06790, VAB18032_RS06785, VAB18032_RS06680, VAB18032_RS08155, VAB18032_RS00900, VAB18032_RS06640